Pathway: Carbon metabolism - Coccomyxa subellipsoidea
KEGG pathway csl01200
Organism: Coccomyxa subellipsoidea (Eukaryotes > Plants > Green algae > Trebouxiophyceae)
Derived from the reference map by orthology, which does not show that the pathway is active here.
Class: Pathway map

Reductive pentose phosphate cycle (Calvin cycle) (module M00165, complete in this genome)
1. CO2 + D-Ribulose 1,5-bisphosphate => 3-Phospho-D-glycerate. D-Ribulose 1,5-bisphosphate + CO2 + H2O <=> 2 3-Phospho-D-glycerate (R00024, EC 4.1.1.39). Catalysed by ribulose-bisphosphate carboxylase large chain: rbcL (CospP_p075); ribulose-bisphosphate carboxylase small chain: COCSUDRAFT_65708.
2. 3-Phospho-D-glycerate <=> 3-Phospho-D-glyceroyl phosphate. ATP + 3-Phospho-D-glycerate <=> ADP + 3-Phospho-D-glyceroyl phosphate (R01512, EC 2.7.2.3). Catalysed by phosphoglycerate kinase: COCSUDRAFT_17028, COCSUDRAFT_39868, COCSUDRAFT_53354.
3. 3-Phospho-D-glyceroyl phosphate <=> D-Glyceraldehyde 3-phosphate. D-Glyceraldehyde 3-phosphate + Orthophosphate + NAD+ <=> 3-Phospho-D-glyceroyl phosphate + NADH + H+ (R01061, EC 1.2.1.12). Catalysed by glyceraldehyde 3-phosphate dehydrogenase (phosphorylating): COCSUDRAFT_26453, COCSUDRAFT_53355. Alternatively: D-Glyceraldehyde 3-phosphate + Orthophosphate + NADP+ <=> 3-Phospho-D-glyceroyl phosphate + NADPH + H+ (R01063, EC 1.2.1.13). Catalysed by glyceraldehyde-3-phosphate dehydrogenase (NADP+) (phosphorylating): COCSUDRAFT_38051.
4. D-Glyceraldehyde 3-phosphate <=> Glycerone phosphate (R01015, EC 5.3.1.1). Catalysed by triosephosphate isomerase (TIM): COCSUDRAFT_30774, COCSUDRAFT_32333.
5. D-Glyceraldehyde 3-phosphate + Glycerone phosphate <=> D-Fructose 1,6-bisphosphate. D-Fructose 1,6-bisphosphate <=> Glycerone phosphate + D-Glyceraldehyde 3-phosphate (R01068, EC 4.1.2.13). Catalysed by fructose-bisphosphate aldolase, class I: COCSUDRAFT_11707, COCSUDRAFT_29980, COCSUDRAFT_34109, COCSUDRAFT_52754.
6. D-Fructose 1,6-bisphosphate => D-Fructose 6-phosphate. D-Fructose 1,6-bisphosphate + H2O <=> D-Fructose 6-phosphate + Orthophosphate (R00762, EC 3.1.3.11). Catalysed by fructose-1,6-bisphosphatase I: COCSUDRAFT_27479, COCSUDRAFT_54417, COCSUDRAFT_57295.
7. D-Fructose 6-phosphate + D-Glyceraldehyde 3-phosphate <=> D-Erythrose 4-phosphate + D-Xylulose 5-phosphate (R01067, EC 2.2.1.1). Catalysed by transketolase: COCSUDRAFT_54865.
8. D-Erythrose 4-phosphate + Glycerone phosphate => Sedoheptulose 1,7-bisphosphate. Sedoheptulose 1,7-bisphosphate <=> Glycerone phosphate + D-Erythrose 4-phosphate (R01829, EC 4.1.2.13). Catalysed by fructose-bisphosphate aldolase, class I: COCSUDRAFT_11707, COCSUDRAFT_29980, COCSUDRAFT_34109, COCSUDRAFT_52754.
9. From the product of step 7: D-Erythrose 4-phosphate + D-Fructose 6-phosphate <=> Sedoheptulose 7-phosphate + D-Glyceraldehyde 3-phosphate. Sedoheptulose 7-phosphate + D-Glyceraldehyde 3-phosphate <=> D-Erythrose 4-phosphate + D-Fructose 6-phosphate (R08575, EC 2.2.1.2). Catalysed by transaldolase: COCSUDRAFT_52130, COCSUDRAFT_64567.
10. From the product of step 8: Sedoheptulose 1,7-bisphosphate => Sedoheptulose 7-phosphate. Sedoheptulose 1,7-bisphosphate + H2O <=> Sedoheptulose 7-phosphate + Orthophosphate (R01845, EC 3.1.3.37). Catalysed by sedoheptulose-bisphosphatase: COCSUDRAFT_38677.
11. Sedoheptulose 7-phosphate + D-Glyceraldehyde 3-phosphate <=> D-Ribose 5-phosphate + D-Xylulose 5-phosphate (R01641, EC 2.2.1.1). Catalysed by transketolase: COCSUDRAFT_54865.
12. D-Ribose 5-phosphate <=> D-Ribulose 5-phosphate (R01056, EC 5.3.1.6). Catalysed by ribose 5-phosphate isomerase A: COCSUDRAFT_13339, COCSUDRAFT_60699, COCSUDRAFT_60863.
13. From the product of step 11: D-Xylulose 5-phosphate <=> D-Ribulose 5-phosphate. D-Ribulose 5-phosphate <=> D-Xylulose 5-phosphate (R01529, EC 5.1.3.1). Catalysed by ribulose-phosphate 3-epimerase: COCSUDRAFT_30748.
14. D-Ribulose 5-phosphate => D-Ribulose 1,5-bisphosphate. ATP + D-Ribulose 5-phosphate <=> ADP + D-Ribulose 1,5-bisphosphate (R01523, EC 2.7.1.19). Catalysed by phosphoribulokinase: COCSUDRAFT_35084.

Photorespiration (module M00532, complete in this genome)
1. D-Ribulose 1,5-bisphosphate => 2-Phosphoglycolate + 3-Phospho-D-glycerate. D-Ribulose 1,5-bisphosphate + Oxygen <=> 3-Phospho-D-glycerate + 2-Phosphoglycolate (R03140, EC 4.1.1.39). Catalysed by ribulose-bisphosphate carboxylase large chain: rbcL; ribulose-bisphosphate carboxylase small chain: COCSUDRAFT_65708.
2. 2-Phosphoglycolate => Glycolate. 2-Phosphoglycolate + H2O <=> Glycolate + Orthophosphate (R01334, EC 3.1.3.18). Catalysed by phosphoglycolate phosphatase: COCSUDRAFT_61099.
3. Glycolate + Oxygen <=> Glyoxylate + Hydrogen peroxide (R00475, EC 1.1.3.15). Catalysed by (S)-2-hydroxy-acid oxidase: COCSUDRAFT_28454.
4. Hydrogen peroxide => Oxygen. 2 Hydrogen peroxide <=> Oxygen + 2 H2O (R00009, EC 1.11.1.6). Catalysed by catalase: COCSUDRAFT_15220, COCSUDRAFT_25301, COCSUDRAFT_37867, COCSUDRAFT_38659.
5. From the product of step 3: Glyoxylate + L-Glutamate => 2-Oxoglutarate + Glycine. Glycine + 2-Oxoglutarate <=> Glyoxylate + L-Glutamate (R00372, EC 2.6.1.4, 2.6.1.44). Catalysed by alanine-glyoxylate transaminase / (R)-3-amino-2-methylpropionate-pyruvate transaminase: COCSUDRAFT_29200; alanine-glyoxylate transaminase / serine-glyoxylate transaminase / serine-pyruvate transaminase: COCSUDRAFT_23313, COCSUDRAFT_53254, COCSUDRAFT_66174; glutamate--glyoxylate aminotransferase: COCSUDRAFT_26706.
* Alternative to step 5: Glyoxylate => Glycine. L-Alanine + Glyoxylate <=> Pyruvate + Glycine (R00369, EC 2.6.1.44). Catalysed by alanine-glyoxylate transaminase / (R)-3-amino-2-methylpropionate-pyruvate transaminase: COCSUDRAFT_29200; alanine-glyoxylate transaminase / serine-glyoxylate transaminase / serine-pyruvate transaminase: COCSUDRAFT_23313, COCSUDRAFT_53254, COCSUDRAFT_66174; glutamate--glyoxylate aminotransferase: COCSUDRAFT_26706.
6. Glycine => L-Serine. 5,10-Methylenetetrahydrofolate + Glycine + H2O <=> Tetrahydrofolate + L-Serine (R00945, EC 2.1.2.1). Catalysed by glycine hydroxymethyltransferase: COCSUDRAFT_59654, COCSUDRAFT_65461.
7. L-Serine + Glyoxylate <=> Hydroxypyruvate + Glycine (R00588, EC 2.6.1.45). Catalysed by alanine-glyoxylate transaminase / serine-glyoxylate transaminase / serine-pyruvate transaminase: COCSUDRAFT_23313, COCSUDRAFT_53254, COCSUDRAFT_66174.
8. Hydroxypyruvate => D-Glycerate. D-Glycerate + NAD+ <=> Hydroxypyruvate + NADH + H+ (R01388, EC 1.1.1.29). Catalysed by glycerate dehydrogenase: COCSUDRAFT_23324. Alternatively: D-Glycerate + NADP+ <=> Hydroxypyruvate + NADPH + H+ (R01392, EC 1.1.1.79). Catalysed by glyoxylate/succinic semialdehyde reductase: COCSUDRAFT_14707.
9. D-Glycerate => 3-Phospho-D-glycerate. ATP + D-Glycerate <=> ADP + 3-Phospho-D-glycerate (R01514, EC 2.7.1.31). Catalysed by D-glycerate 3-kinase: COCSUDRAFT_33494.
10. From the product of step 7: Glycine => Ammonia. Glycine + Tetrahydrofolate + NAD+ <=> 5,10-Methylenetetrahydrofolate + Ammonia + CO2 + NADH + H+ (R01221, EC 1.4.1.27). Catalysed by glycine cleavage system P protein (glycine dehydrogenase): COCSUDRAFT_52793; dihydrolipoyl dehydrogenase: COCSUDRAFT_35270, COCSUDRAFT_67663; glycine cleavage system T protein (aminomethyltransferase): COCSUDRAFT_28888; glycine cleavage system H protein: COCSUDRAFT_17602.

Pentose phosphate pathway (Pentose phosphate cycle) (module M00004, complete in this genome)
1. beta-D-Glucose 6-phosphate => D-Glucono-1,5-lactone 6-phosphate. beta-D-Glucose 6-phosphate + NADP+ <=> D-Glucono-1,5-lactone 6-phosphate + NADPH + H+ (R02736, EC 1.1.1.363, 1.1.1.49). Catalysed by glucose-6-phosphate 1-dehydrogenase: COCSUDRAFT_39093, COCSUDRAFT_66151. Alternatively: beta-D-Glucose 6-phosphate + NAD+ <=> D-Glucono-1,5-lactone 6-phosphate + NADH + H+ (R10907, EC 1.1.1.363). Catalysed by glucose-6-phosphate 1-dehydrogenase: COCSUDRAFT_39093, COCSUDRAFT_66151.
2. D-Glucono-1,5-lactone 6-phosphate => 6-Phospho-D-gluconate. D-Glucono-1,5-lactone 6-phosphate + H2O <=> 6-Phospho-D-gluconate (R02035, EC 3.1.1.31). Catalysed by 6-phosphogluconolactonase: COCSUDRAFT_48100.
3. 6-Phospho-D-gluconate => D-Ribulose 5-phosphate. 6-Phospho-D-gluconate + NADP+ <=> D-Ribulose 5-phosphate + CO2 + NADPH + H+ (R01528, EC 1.1.1.44). Catalysed by 6-phosphogluconate dehydrogenase: COCSUDRAFT_27305. Alternatively: 6-Phospho-D-gluconate + NAD+ <=> D-Ribulose 5-phosphate + CO2 + NADH + H+ (R10221, EC 1.1.1.343). Catalysed by 6-phosphogluconate dehydrogenase: COCSUDRAFT_27305.
4. D-Ribulose 5-phosphate <=> D-Xylulose 5-phosphate. Reaction R01529 (COCSUDRAFT_30748), as in step 13 of module M00165.
5. From the product of step 3: D-Ribulose 5-phosphate <=> D-Ribose 5-phosphate. Reaction R01056 (COCSUDRAFT_13339, COCSUDRAFT_60699, COCSUDRAFT_60863), as in step 12 of module M00165.
6. D-Ribose 5-phosphate + D-Xylulose 5-phosphate <=> Sedoheptulose 7-phosphate + D-Glyceraldehyde 3-phosphate. Reaction R01641 (COCSUDRAFT_54865), as in step 11 of module M00165.
7. Sedoheptulose 7-phosphate + D-Glyceraldehyde 3-phosphate <=> D-Erythrose 4-phosphate + D-Fructose 6-phosphate. Reaction R08575 (COCSUDRAFT_52130, COCSUDRAFT_64567), as in step 9 of module M00165.
8. D-Erythrose 4-phosphate + D-Xylulose 5-phosphate <=> D-Fructose 6-phosphate + D-Glyceraldehyde 3-phosphate. Reaction R01067 (COCSUDRAFT_54865), as in step 7 of module M00165.
9. D-Fructose 6-phosphate <=> alpha-D-Glucose 6-phosphate. alpha-D-Glucose 6-phosphate <=> D-Fructose 6-phosphate (R13199, EC 5.3.1.9). Catalysed by glucose-6-phosphate isomerase: COCSUDRAFT_13058.
10. alpha-D-Glucose 6-phosphate <=> beta-D-Glucose 6-phosphate (R02739, EC 5.3.1.9). Catalysed by glucose-6-phosphate isomerase: COCSUDRAFT_13058.

Glycolysis (Embden-Meyerhof pathway), glucose => pyruvate (module M00001, complete in this genome)
1. alpha-D-Glucose => alpha-D-Glucose 6-phosphate. ATP + alpha-D-Glucose <=> ADP + alpha-D-Glucose 6-phosphate (R01786, EC 2.7.1.1, 2.7.1.2). Catalysed by hexokinase: COCSUDRAFT_24901, COCSUDRAFT_35244; glucokinase: COCSUDRAFT_32768.
2. alpha-D-Glucose 6-phosphate <=> D-Fructose 6-phosphate. Reaction R13199 (COCSUDRAFT_13058), as in step 9 of module M00004.
3. D-Fructose 6-phosphate => D-Fructose 1,6-bisphosphate. ATP + D-Fructose 6-phosphate <=> ADP + D-Fructose 1,6-bisphosphate (R00756, EC 2.7.1.11). Catalysed by 6-phosphofructokinase 1: COCSUDRAFT_11132, COCSUDRAFT_52357.
4. D-Fructose 1,6-bisphosphate <=> Glycerone phosphate + D-Glyceraldehyde 3-phosphate. Reaction R01068 (COCSUDRAFT_11707, COCSUDRAFT_29980, COCSUDRAFT_34109, COCSUDRAFT_52754), as in step 5 of module M00165.
5. Glycerone phosphate <=> D-Glyceraldehyde 3-phosphate. Reaction R01015 (COCSUDRAFT_30774, COCSUDRAFT_32333), as in step 4 of module M00165.
6. D-Glyceraldehyde 3-phosphate <=> 3-Phospho-D-glyceroyl phosphate. Reaction R01061 (COCSUDRAFT_26453, COCSUDRAFT_53355), as in step 3 of module M00165. Alternatively: Reaction R01063 (COCSUDRAFT_38051), as in step 3 of module M00165.
7. 3-Phospho-D-glyceroyl phosphate <=> 3-Phospho-D-glycerate. Reaction R01512 (COCSUDRAFT_17028, COCSUDRAFT_39868, COCSUDRAFT_53354), as in step 2 of module M00165.
8. 3-Phospho-D-glycerate <=> 2-Phospho-D-glycerate. 2-Phospho-D-glycerate <=> 3-Phospho-D-glycerate (R01518, EC 5.4.2.11, 5.4.2.12). Catalysed by 2,3-bisphosphoglycerate-independent phosphoglycerate mutase: COCSUDRAFT_35522, COCSUDRAFT_66530; 2,3-bisphosphoglycerate-dependent phosphoglycerate mutase: COCSUDRAFT_15989.
9. 2-Phospho-D-glycerate <=> Phosphoenolpyruvate. 2-Phospho-D-glycerate <=> Phosphoenolpyruvate + H2O (R00658, EC 4.2.1.11). Catalysed by enolase 1/2/3: COCSUDRAFT_35576, COCSUDRAFT_38308.
10. Phosphoenolpyruvate => Pyruvate. ATP + Pyruvate <=> ADP + Phosphoenolpyruvate (R00200, EC 2.7.1.40). Catalysed by pyruvate kinase: COCSUDRAFT_32937, COCSUDRAFT_37338, COCSUDRAFT_53369, COCSUDRAFT_61449, COCSUDRAFT_67234.

Citrate cycle (TCA cycle, Krebs cycle) (module M00009, complete in this genome)
1. Acetyl-CoA + Oxaloacetate <=> Citrate. Citrate + CoA <=> Acetyl-CoA + H2O + Oxaloacetate (R00351, EC 2.3.3.1). Catalysed by citrate synthase: COCSUDRAFT_29458, COCSUDRAFT_52535.
2. Citrate => Isocitrate. Citrate <=> cis-Aconitate + H2O (R01325, EC 4.2.1.3). Catalysed by aconitate hydratase: COCSUDRAFT_27212. Then: Isocitrate <=> cis-Aconitate + H2O (R01900, EC 4.2.1.3). Catalysed by aconitate hydratase: COCSUDRAFT_27212. Alternatively: Citrate <=> Isocitrate (R01324, EC 4.2.1.3). Catalysed by aconitate hydratase: COCSUDRAFT_27212.
3. Isocitrate => 2-Oxoglutarate. Isocitrate + NADP+ <=> Oxalosuccinate + NADPH + H+ (R01899, EC 1.1.1.42). Catalysed by isocitrate dehydrogenase: COCSUDRAFT_57881. Then: Oxalosuccinate <=> 2-Oxoglutarate + CO2 (R00268, EC 1.1.1.42). Catalysed by isocitrate dehydrogenase: COCSUDRAFT_57881. Alternatively: Isocitrate + NADP+ <=> 2-Oxoglutarate + CO2 + NADPH + H+ (R00267, EC 1.1.1.42). Catalysed by isocitrate dehydrogenase: COCSUDRAFT_57881. Alternatively: Isocitrate + NAD+ <=> 2-Oxoglutarate + CO2 + NADH + H+ (R00709, EC 1.1.1.41). Catalysed by isocitrate dehydrogenase (NAD+): COCSUDRAFT_47333, COCSUDRAFT_65965.
4. 2-Oxoglutarate + Enzyme N6-(lipoyl)lysine => [Dihydrolipoyllysine-residue succinyltransferase] S-succinyldihydrolipoyllysine. 2-Oxoglutarate + Thiamin diphosphate <=> 3-Carboxy-1-hydroxypropyl-ThPP + CO2 (R00621, EC 1.2.4.2). Catalysed by 2-oxoglutarate dehydrogenase E1 component: COCSUDRAFT_31412, COCSUDRAFT_47257. Then: 3-Carboxy-1-hydroxypropyl-ThPP + Enzyme N6-(lipoyl)lysine <=> [Dihydrolipoyllysine-residue succinyltransferase] S-succinyldihydrolipoyllysine + Thiamin diphosphate (R03316, EC 1.2.4.2). Catalysed by 2-oxoglutarate dehydrogenase E1 component: COCSUDRAFT_31412, COCSUDRAFT_47257. Alternatively: 2-Oxoglutarate + Enzyme N6-(lipoyl)lysine <=> [Dihydrolipoyllysine-residue succinyltransferase] S-succinyldihydrolipoyllysine + CO2 (R01700, EC 1.2.4.2). Catalysed by 2-oxoglutarate dehydrogenase E1 component: COCSUDRAFT_31412, COCSUDRAFT_47257.
5. [Dihydrolipoyllysine-residue succinyltransferase] S-succinyldihydrolipoyllysine => Succinyl-CoA + Enzyme N6-(dihydrolipoyl)lysine. Succinyl-CoA + Enzyme N6-(dihydrolipoyl)lysine <=> CoA + [Dihydrolipoyllysine-residue succinyltransferase] S-succinyldihydrolipoyllysine (R02570, EC 2.3.1.61). Catalysed by 2-oxoglutarate dehydrogenase E2 component (dihydrolipoamide succinyltransferase): COCSUDRAFT_39599.
6. Enzyme N6-(dihydrolipoyl)lysine => Enzyme N6-(lipoyl)lysine. Enzyme N6-(dihydrolipoyl)lysine + NAD+ <=> Enzyme N6-(lipoyl)lysine + NADH + H+ (R07618, EC 1.8.1.4). Catalysed by dihydrolipoyl dehydrogenase: COCSUDRAFT_35270, COCSUDRAFT_67663.
7. Succinyl-CoA <=> Succinate. GTP + Succinate + CoA <=> GDP + Orthophosphate + Succinyl-CoA (R00432, EC 6.2.1.4). Catalysed by succinyl-CoA synthetase alpha subunit: COCSUDRAFT_54634; succinyl-CoA synthetase beta subunit: COCSUDRAFT_31222. Alternatively: ITP + Succinate + CoA <=> IDP + Orthophosphate + Succinyl-CoA (R00727, EC 6.2.1.4). Catalysed by succinyl-CoA synthetase alpha subunit: COCSUDRAFT_54634; succinyl-CoA synthetase beta subunit: COCSUDRAFT_31222.
8. Succinate <=> Fumarate. Quinone + Succinate <=> Hydroquinone + Fumarate (R02164, EC 1.3.5.1). Catalysed by succinate dehydrogenase (ubiquinone) flavoprotein subunit: COCSUDRAFT_54390; succinate dehydrogenase (ubiquinone) iron-sulfur subunit: COCSUDRAFT_15932; succinate dehydrogenase (ubiquinone) cytochrome b560 subunit: COCSUDRAFT_52339; succinate dehydrogenase (ubiquinone) membrane anchor subunit: COCSUDRAFT_52340.
9. Fumarate <=> (S)-Malate. (S)-Malate <=> Fumarate + H2O (R01082, EC 4.2.1.2). Catalysed by fumarate hydratase, class II: COCSUDRAFT_12444.
10. (S)-Malate <=> Oxaloacetate. (S)-Malate + NAD+ <=> Oxaloacetate + NADH + H+ (R00342, EC 1.1.1.37). Catalysed by malate dehydrogenase: COCSUDRAFT_22780, COCSUDRAFT_29829; malate dehydrogenase: COCSUDRAFT_14794, COCSUDRAFT_22460, COCSUDRAFT_54363.

Glycine cleavage system (module M00621, complete in this genome)
1. Glycine + Lipoylprotein <=> [Protein]-S8-aminomethyldihydrolipoyllysine + CO2 (R03425, EC 1.4.4.2). Catalysed by glycine cleavage system P protein (glycine dehydrogenase): COCSUDRAFT_52793.
2. [Protein]-S8-aminomethyldihydrolipoyllysine + Tetrahydrofolate <=> Dihydrolipoylprotein + 5,10-Methylenetetrahydrofolate + Ammonia (R04125, EC 2.1.2.10). Catalysed by glycine cleavage system T protein (aminomethyltransferase): COCSUDRAFT_28888.
3. Dihydrolipoylprotein => Lipoylprotein. Dihydrolipoylprotein + NAD+ <=> Lipoylprotein + NADH + H+ (R03815, EC 1.8.1.4). Catalysed by dihydrolipoyl dehydrogenase: COCSUDRAFT_35270, COCSUDRAFT_67663.
4. From the substrate of step 2: Glycine + Tetrahydrofolate => Ammonia + 5,10-Methylenetetrahydrofolate. Reaction R01221 (COCSUDRAFT_52793, COCSUDRAFT_35270, COCSUDRAFT_67663, COCSUDRAFT_28888, COCSUDRAFT_17602), as in step 10 of module M00532.

Serine biosynthesis, glycerate-3P => serine (module M00020, complete in this genome)
1. 3-Phospho-D-glycerate => 3-Phosphonooxypyruvate. 3-Phospho-D-glycerate + NAD+ <=> 3-Phosphonooxypyruvate + NADH + H+ (R01513, EC 1.1.1.95). Catalysed by D-3-phosphoglycerate dehydrogenase / 2-oxoglutarate reductase: COCSUDRAFT_52981, COCSUDRAFT_53558.
2. 3-Phosphonooxypyruvate => O-Phospho-L-serine. O-Phospho-L-serine + 2-Oxoglutarate <=> 3-Phosphonooxypyruvate + L-Glutamate (R04173, EC 2.6.1.52). Catalysed by phosphoserine aminotransferase: COCSUDRAFT_66577.
3. O-Phospho-L-serine => L-Serine. O-Phospho-L-serine + H2O <=> L-Serine + Orthophosphate (R00582, EC 3.1.3.3). Catalysed by phosphoserine phosphatase: COCSUDRAFT_19804.

C4-dicarboxylic acid cycle, phosphoenolpyruvate carboxykinase type (module M00170, complete in this genome)
1. Phosphoenolpyruvate => Oxaloacetate. Orthophosphate + Oxaloacetate <=> H2O + Phosphoenolpyruvate + CO2 (R00345, EC 4.1.1.31). Catalysed by phosphoenolpyruvate carboxylase: COCSUDRAFT_15132, COCSUDRAFT_52173.
2. Oxaloacetate <=> L-Aspartate. L-Aspartate + 2-Oxoglutarate <=> Oxaloacetate + L-Glutamate (R00355, EC 2.6.1.1). Catalysed by aspartate aminotransferase, cytoplasmic: COCSUDRAFT_54664; aspartate aminotransferase, mitochondrial: COCSUDRAFT_18195.
3. L-Aspartate <=> Oxaloacetate. Reaction R00355 (COCSUDRAFT_54664, COCSUDRAFT_18195), as in step 2 of module M00170.
4. Oxaloacetate => Phosphoenolpyruvate. ATP + Oxaloacetate <=> ADP + Phosphoenolpyruvate + CO2 (R00341, EC 4.1.1.49). Catalysed by phosphoenolpyruvate carboxykinase (ATP): COCSUDRAFT_53066.

Cysteine biosynthesis, serine => cysteine (module M00021, complete in this genome)
1. L-Serine => O-Acetyl-L-serine. L-Serine + Acetyl-CoA <=> O-Acetyl-L-serine + CoA (R00586, EC 2.3.1.30). Catalysed by serine O-acetyltransferase: COCSUDRAFT_13649, COCSUDRAFT_52176.
2. O-Acetyl-L-serine + Hydrogen sulfide => L-Cysteine. O-Acetyl-L-serine + Hydrogen sulfide <=> L-Cysteine + Acetate (R00897, EC 2.5.1.47). Catalysed by cysteine synthase: COCSUDRAFT_35350, COCSUDRAFT_48389, COCSUDRAFT_65155, COCSUDRAFT_67293.

Malonate semialdehyde pathway, propanoyl-CoA => acetyl-CoA (module M00013, partly present)
1. Propanoyl-CoA => Propenoyl-CoA. Propanoyl-CoA + Oxygen <=> Propenoyl-CoA + Hydrogen peroxide (R12356, EC 1.3.3.6). Catalysed by acyl-CoA oxidase: COCSUDRAFT_37437, COCSUDRAFT_52469, COCSUDRAFT_54075, COCSUDRAFT_61996, COCSUDRAFT_66324.
2. Propenoyl-CoA => 3-Hydroxypropionyl-CoA. Reaction R03045. No gene is listed for this step.
3. 3-Hydroxypropionyl-CoA => 3-Hydroxypropanoate. 3-Hydroxypropanoate + CoA <=> 3-Hydroxypropionyl-CoA + H2O (R03158, EC 3.1.2.4). Catalysed by 3-hydroxyisobutyryl-CoA hydrolase: COCSUDRAFT_47992, COCSUDRAFT_59623.
4. 3-Hydroxypropanoate => 3-Oxopropanoate. 3-Hydroxypropanoate + NAD+ <=> 3-Oxopropanoate + NADH + H+ (R01608, EC 1.1.1.59). Catalysed by 3-hydroxyisobutyrate/3-hydroxypropionate dehydrogenase: COCSUDRAFT_17252.
5. 3-Oxopropanoate => Acetyl-CoA. 3-Oxopropanoate + CoA + NAD+ <=> Acetyl-CoA + CO2 + NADH + H+ (R00705, EC 1.2.1.18, 1.2.1.27). Catalysed by malonate-semialdehyde dehydrogenase (acetylating) / methylmalonate-semialdehyde dehydrogenase: COCSUDRAFT_29754. Alternatively: 3-Oxopropanoate + CoA + NADP+ <=> Acetyl-CoA + CO2 + NADPH + H+ (R00706, EC 1.2.1.18). Catalysed by malonate-semialdehyde dehydrogenase (acetylating) / methylmalonate-semialdehyde dehydrogenase: COCSUDRAFT_29754.

C4-dicarboxylic acid cycle, NAD - malic enzyme type (module M00171, partly present)
1. Phosphoenolpyruvate => Oxaloacetate. Reaction R00345 (COCSUDRAFT_15132, COCSUDRAFT_52173), as in step 1 of module M00170.
2. Oxaloacetate <=> L-Aspartate. Reaction R00355 (COCSUDRAFT_54664, COCSUDRAFT_18195), as in step 2 of module M00170.
3. L-Aspartate <=> Oxaloacetate. Reaction R00355 (COCSUDRAFT_54664, COCSUDRAFT_18195), as in step 2 of module M00170.
4. Oxaloacetate <=> (S)-Malate. Reaction R00342 (COCSUDRAFT_22780, COCSUDRAFT_29829, COCSUDRAFT_14794, COCSUDRAFT_22460, COCSUDRAFT_54363), as in step 10 of module M00009.
5. (S)-Malate <=> Pyruvate. (S)-Malate + NAD+ <=> Pyruvate + CO2 + NADH + H+ (R00214, EC 1.1.1.39). Catalysed by malate dehydrogenase (decarboxylating): COCSUDRAFT_54433.
6. Pyruvate <=> L-Alanine. L-Alanine + 2-Oxoglutarate <=> Pyruvate + L-Glutamate (R00258, EC 2.6.1.2). Catalysed by alanine transaminase: COCSUDRAFT_23319; glutamate--glyoxylate aminotransferase: COCSUDRAFT_26706.
7. L-Alanine <=> Pyruvate. Reaction R00258 (COCSUDRAFT_23319, COCSUDRAFT_26706), as in step 6 of module M00171.
8. Pyruvate => Phosphoenolpyruvate. Reaction R00206. No gene is listed for this step.

C4-dicarboxylic acid cycle, NADP - malic enzyme type (module M00172, partly present)
1. Phosphoenolpyruvate => Oxaloacetate. Reaction R00345 (COCSUDRAFT_15132, COCSUDRAFT_52173), as in step 1 of module M00170.
2. Oxaloacetate <=> (S)-Malate. (S)-Malate + NADP+ <=> Oxaloacetate + NADPH + H+ (R00343, EC 1.1.1.82). Catalysed by malate dehydrogenase (NADP+): COCSUDRAFT_36224.
3. (S)-Malate <=> Pyruvate + CO2. (S)-Malate + NADP+ <=> Pyruvate + CO2 + NADPH + H+ (R00216, EC 1.1.1.40). Catalysed by malate dehydrogenase (oxaloacetate-decarboxylating)(NADP+): COCSUDRAFT_34895, COCSUDRAFT_46220, COCSUDRAFT_62489.
4. Pyruvate => Phosphoenolpyruvate. Reaction R00206. No gene is listed for this step.

Further reactions
* Acetyl-CoA => Malonyl-CoA. ATP + Acetyl-CoA + HCO3- <=> ADP + Orthophosphate + Malonyl-CoA (R00742, EC 6.4.1.2). Catalysed by acetyl-CoA carboxylase, biotin carboxylase subunit: COCSUDRAFT_64553; acetyl-CoA carboxylase carboxyl transferase subunit alpha: COCSUDRAFT_27575; acetyl-CoA carboxylase carboxyl transferase subunit beta: accD (CospP_p051); acetyl-CoA carboxylase biotin carboxyl carrier protein: COCSUDRAFT_65159.
* Propanoyl-CoA => (S)-Methylmalonyl-CoA. ATP + Propanoyl-CoA + HCO3- <=> ADP + Orthophosphate + (S)-Methylmalonyl-CoA (R01859, EC 6.4.1.3). Catalysed by propionyl-CoA carboxylase beta subunit: COCSUDRAFT_67636.
* Succinate semialdehyde <=> 4-Hydroxybutanoic acid. 4-Hydroxybutanoic acid + NADP+ <=> Succinate semialdehyde + H+ + NADPH (R09281, EC 1.1.1.-). Catalysed by glyoxylate/succinic semialdehyde reductase: COCSUDRAFT_14707.
* Acetoacetyl-CoA <=> Acetyl-CoA. 2 Acetyl-CoA <=> CoA + Acetoacetyl-CoA (R00238, EC 2.3.1.9). Catalysed by acetyl-CoA C-acetyltransferase: COCSUDRAFT_37141.
* Pyruvate => Oxaloacetate. ATP + Pyruvate + HCO3- <=> ADP + Orthophosphate + Oxaloacetate (R00344, EC 6.4.1.1). Catalysed by pyruvate carboxylase: COCSUDRAFT_26440.
* Acetate => Acetyl-CoA. ATP + Acetate + CoA <=> AMP + Diphosphate + Acetyl-CoA (R00235, EC 6.2.1.1). Catalysed by acetyl-CoA synthetase: COCSUDRAFT_24798, COCSUDRAFT_28174.
* Formate + Tetrahydrofolate => 10-Formyltetrahydrofolate. Tetrahydrofolate + Formate + ATP <=> ADP + Orthophosphate + 10-Formyltetrahydrofolate (R00943, EC 6.3.4.3). Catalysed by formate--tetrahydrofolate ligase: COCSUDRAFT_52184.
* 10-Formyltetrahydrofolate => 5,10-Methenyltetrahydrofolate. 5,10-Methenyltetrahydrofolate + H2O <=> 10-Formyltetrahydrofolate + H+ (R01655, EC 3.5.4.9). Catalysed by methylenetetrahydrofolate dehydrogenase (NADP+) / methenyltetrahydrofolate cyclohydrolase: COCSUDRAFT_26703.
* 5,10-Methenyltetrahydrofolate => 5,10-Methylenetetrahydrofolate. 5,10-Methylenetetrahydrofolate + NADP+ <=> 5,10-Methenyltetrahydrofolate + NADPH (R01220, EC 1.5.1.5). Catalysed by methylenetetrahydrofolate dehydrogenase (NADP+) / methenyltetrahydrofolate cyclohydrolase: COCSUDRAFT_26703.
* 5,10-Methylenetetrahydrofolate => 5-Methyltetrahydrofolate. 5-Methyltetrahydrofolate + NAD+ <=> 5,10-Methylenetetrahydrofolate + NADH + H+ (R07168, EC 1.5.1.54). Catalysed by methylenetetrahydrofolate reductase (NADH): COCSUDRAFT_30887.
* D-Ribose 5-phosphate <=> 5-Phospho-alpha-D-ribose 1-diphosphate. ATP + D-Ribose 5-phosphate <=> AMP + 5-Phospho-alpha-D-ribose 1-diphosphate (R01049, EC 2.7.6.1). Catalysed by ribose-phosphate pyrophosphokinase: COCSUDRAFT_16861.
* 2-Oxoglutarate <=> L-Glutamate. L-Glutamate + NADP+ + H2O <=> 2-Oxoglutarate + Ammonia + NADPH + H+ (R00248, EC 1.4.1.3). Catalysed by glutamate dehydrogenase (NAD(P)+): COCSUDRAFT_28153, COCSUDRAFT_63513.
* (S)-Malate <=> Acetyl-CoA + Glyoxylate. (S)-Malate + CoA <=> Acetyl-CoA + H2O + Glyoxylate (R00472, EC 2.3.3.9). Catalysed by malate synthase: COCSUDRAFT_30369.
* Pyruvate => Acetyl-CoA. Pyruvate + CoA + NAD+ <=> Acetyl-CoA + CO2 + NADH + H+ (R00209, EC 1.2.1.104). Catalysed by pyruvate dehydrogenase E1 component subunit alpha: COCSUDRAFT_15759, COCSUDRAFT_31344, COCSUDRAFT_52298, COCSUDRAFT_63548; pyruvate dehydrogenase E1 component subunit beta: COCSUDRAFT_21931, COCSUDRAFT_53517; dihydrolipoyl dehydrogenase: COCSUDRAFT_35270, COCSUDRAFT_67663; pyruvate dehydrogenase E2 component (dihydrolipoyllysine-residue acetyltransferase): COCSUDRAFT_23293, COCSUDRAFT_26915, COCSUDRAFT_31081.
* Butanoyl-CoA => Crotonoyl-CoA. Butanoyl-CoA + FAD <=> FADH2 + Crotonoyl-CoA (R01175, EC 1.3.3.6). Catalysed by acyl-CoA oxidase: COCSUDRAFT_37437, COCSUDRAFT_52469, COCSUDRAFT_54075, COCSUDRAFT_61996, COCSUDRAFT_66324.
* (S)-3-Hydroxybutanoyl-CoA <=> Acetoacetyl-CoA. (S)-3-Hydroxybutanoyl-CoA + NADP+ <=> Acetoacetyl-CoA + NADPH + H+ (R01976, EC 1.1.1.157). Catalysed by 3-hydroxybutyryl-CoA dehydrogenase: COCSUDRAFT_37630.
* D-Glyceraldehyde 3-phosphate => 3-Phospho-D-glycerate. D-Glyceraldehyde 3-phosphate + NADP+ + H2O <=> 3-Phospho-D-glycerate + NADPH + H+ (R01058, EC 1.2.1.9). Catalysed by glyceraldehyde-3-phosphate dehydrogenase (NADP+): COCSUDRAFT_52649.
* 2-Oxoglutarate => Succinyl-CoA. 2-Oxoglutarate + CoA + NAD+ <=> Succinyl-CoA + CO2 + NADH + H+ (R08549, EC 1.2.1.105). Catalysed by 2-oxoglutarate dehydrogenase E1 component: COCSUDRAFT_31412, COCSUDRAFT_47257; dihydrolipoyl dehydrogenase: COCSUDRAFT_35270, COCSUDRAFT_67663; 2-oxoglutarate dehydrogenase E2 component (dihydrolipoamide succinyltransferase): COCSUDRAFT_39599.
* alpha-D-Glucose 6-phosphate <=> beta-D-Fructose 6-phosphate (R02740, EC 5.3.1.9). Catalysed by glucose-6-phosphate isomerase: COCSUDRAFT_13058.
* L-Serine => Ammonia + Pyruvate. L-Serine <=> Pyruvate + Ammonia (R00220, EC 4.3.1.19). Catalysed by threonine dehydratase: COCSUDRAFT_20334, COCSUDRAFT_23890.
* Formate => CO2. Formate + NAD+ <=> H+ + CO2 + NADH (R00519, EC 1.17.1.9). Catalysed by formate dehydrogenase: COCSUDRAFT_37789, COCSUDRAFT_57670.
* D-Gluconic acid => 6-Phospho-D-gluconate. ATP + D-Gluconic acid <=> ADP + 6-Phospho-D-gluconate (R01737, EC 2.7.1.12). Catalysed by gluconokinase: COCSUDRAFT_83483.
* Formaldehyde => Formate. S-(Hydroxymethyl)glutathione + NAD+ <=> S-Formylglutathione + NADH + H+ (R06983, EC 1.1.1.284). Catalysed by S-(hydroxymethyl)glutathione dehydrogenase / alcohol dehydrogenase: COCSUDRAFT_53256.
* Formamide => Formate + Ammonia. Formamide + H2O <=> Formate + Ammonia (R00524, EC 3.5.1.49). Catalysed by formamidase: COCSUDRAFT_22920.
* Links beta-D-Glucose and D-Glucono-1,5-lactone. beta-D-Glucose + NAD+ <=> D-Glucono-1,5-lactone + NADH + H+ (R01520, EC 1.1.1.47). Catalysed by glucose 1-dehydrogenase: COCSUDRAFT_17992.
* D-Glucono-1,5-lactone => D-Gluconic acid. D-Glucono-1,5-lactone + H2O <=> D-Gluconic acid (R01519, EC 3.1.1.17). Catalysed by gluconolactonase: COCSUDRAFT_39799.
* Links beta-D-Glucose and D-Glucono-1,5-lactone. beta-D-Glucose + NADP+ <=> D-Glucono-1,5-lactone + NADPH + H+ (R01521, EC 1.1.1.47). Catalysed by glucose 1-dehydrogenase: COCSUDRAFT_17992.

Modules complete in this genome
* Serine biosynthesis, glycerate-3P => serine (M00020)
* Cysteine biosynthesis, serine => cysteine (M00021)
* Citrate cycle, first carbon oxidation, oxaloacetate => 2-oxoglutarate (M00010)
* Citrate cycle, second carbon oxidation, 2-oxoglutarate => oxaloacetate (M00011)
* Glycolysis, core module involving three-carbon compounds (M00002)
* Pentose phosphate pathway (Pentose phosphate cycle) (M00004)
* PRPP biosynthesis, ribose-5P => PRPP (M00005)
* Pentose phosphate pathway, oxidative phase, glucose-6P => ribulose-5P (M00006)
* Glycolysis (Embden-Meyerhof pathway), glucose => pyruvate (M00001)
* Pentose phosphate pathway, non-oxidative phase, fructose-6P => ribose-5P (M00007)
* Citrate cycle (TCA cycle, Krebs cycle) (M00009)
* C4-dicarboxylic acid cycle, phosphoenolpyruvate carboxykinase type (M00170)
* Glycine cleavage system (M00621)
* Photorespiration (M00532)
* CAM (Crassulacean acid metabolism), dark (M00168)
* Pyruvate oxidation, pyruvate => acetyl-CoA (M00307)
* Reductive pentose phosphate cycle (Calvin cycle) (M00165)
